Transport, Outer Membrane in Escherichia coli (genome 562.55296)
Subsystem of BiGGr 562_55296, a genome-scale metabolic model of Escherichia coli (genome 562.55296). It holds 39 reactions and 17 genes.
The model file names no subsystems; reactions are grouped by the subsystem or pathway that their identifiers have in BiGG, VMH, KEGG or MetaCyc, so a group may be only a fragment of its pathway.

reaction | equation | compartment | EC | gene rule | PMID
GUAtex: Guanine transport via diffusion (extracellular to periplasm) | guanine [extracellular space] <-> guanine [periplasm] | several | - | HPMMEPBK_04123 | -
INStex: inosine transport via diffusion (extracellular to periplasm) | inosine [extracellular space] <-> inosine [periplasm] | several | - | HPMMEPBK_04123 | -
MALTtexi: maltoseMaltotriose transport via diffusion (extracellular to periplasm) irreversible | maltose [extracellular space] -> maltose [periplasm] | several | - | HPMMEPBK_03337 | -
DURItex: deoxyuridine transport via diffusion (extracellular to periplasm) | 2'-deoxyuridine [extracellular space] <-> 2'-deoxyuridine [periplasm] | several | - | HPMMEPBK_04123 | -
ARBTNtex: aerobactin secretion (to extracellular) | aerobactinate(3-) [periplasm] + hydron [periplasm] -> aerobactinate(3-) [extracellular space] + hydron [cytosol] | several | - | - | -
URItex: uridine transport via diffusion (extracellular to periplasm) | uridine [extracellular space] <-> uridine [periplasm] | several | - | HPMMEPBK_04123 | -
PHEMEtiex: protoheme transport irreversible out via diffusion (periplasm to extracellular) | ferroheme b(2-) [periplasm] -> ferroheme b(2-) [extracellular space] | several | - | - | -
ADNtex: adenosine transport via diffusion (extracellular to periplasm) | adenosine [extracellular space] <-> adenosine [periplasm] | several | - | HPMMEPBK_04123 | -
DADNtex: deoxyadenosine transport via diffusion (extracellular to periplasm) | 2'-deoxyadenosine [extracellular space] <-> 2'-deoxyadenosine [periplasm] | several | - | HPMMEPBK_04123 | -
DCYTtex: deoxycytidine transport via diffusion (extracellular to periplasm) | 2'-deoxycytidine [extracellular space] <-> 2'-deoxycytidine [periplasm] | several | - | HPMMEPBK_04123 | -
ACNAMtex: N-acetylneuraminate transport via diffusion (extracellular to periplasm) | N-acetyl-beta-neuraminate [extracellular space] <-> N-acetyl-beta-neuraminate [periplasm] | several | - | HPMMEPBK_03620 or HPMMEPBK_00036 or HPMMEPBK_01333 | -
CUt3: copper transport out via proton antiport | copper(1+) [cytosol] + hydron [extracellular space] -> copper(1+) [extracellular space] + hydron [cytosol] | several | - | HPMMEPBK_04266 and HPMMEPBK_04268 and HPMMEPBK_04267 and HPMMEPBK_04269 | -
MINOHPtexi: myo-inositol phosphate transport via diffusion (extracellular to periplasm) | myo-inositol hexakisphosphate(12-) [extracellular space] -> myo-inositol hexakisphosphate(12-) [periplasm] | several | - | - | -
CMtpp: Chloramphenicol transport via TolC system | chloramphenicol [periplasm] + hydron [periplasm] -> chloramphenicol [extracellular space] + hydron [cytosol] | several | - | (HPMMEPBK_04177 and HPMMEPBK_02295 and HPMMEPBK_01622) or (HPMMEPBK_04177 and HPMMEPBK_02295 and HPMMEPBK_04176) | -
MINCYCtpp: Minocycline transport via TolC system | hydron [periplasm] + minocycline zwitterion [periplasm] -> hydron [cytosol] + minocycline zwitterion [extracellular space] | several | - | (HPMMEPBK_04177 and HPMMEPBK_02295 and HPMMEPBK_01622) or (HPMMEPBK_04177 and HPMMEPBK_02295 and HPMMEPBK_04176) | -
DOXRBCNtpp: Doxorubicin transport via TolC system | doxorubicin [periplasm] + hydron [periplasm] -> doxorubicin [extracellular space] + hydron [cytosol] | several | - | (HPMMEPBK_04177 and HPMMEPBK_02295 and HPMMEPBK_04176) or (HPMMEPBK_04177 and HPMMEPBK_02295 and HPMMEPBK_01622) | -
TTRCYCtpp: Tetracycline transport via TolC system | hydron [periplasm] + tetracycline zwitterion [periplasm] -> hydron [cytosol] + tetracycline zwitterion [extracellular space] | several | - | (HPMMEPBK_04177 and HPMMEPBK_02295 and HPMMEPBK_01622) or (HPMMEPBK_04177 and HPMMEPBK_02295 and HPMMEPBK_04176) | -
CH4tex: Methane Transport(extracellular via diffusion) | methane [extracellular space] <-> methane [periplasm] | several | - | - | -
DHPStex: 2,3-dihydroxypropane 1-sulfonate transport via diffusion | 3-sulfopropanediol(1-) [extracellular space] <-> 3-sulfopropanediol(1-) [periplasm] | several | - | HPMMEPBK_03172 | -
2DGLCtex: 2-Deoxy-D-glucose transport via diffusion (extracellular) | 2-deoxy-D-glucopyranose [extracellular space] <-> 2-deoxy-D-glucopyranose [periplasm] | several | - | HPMMEPBK_00444 or HPMMEPBK_03980 or HPMMEPBK_01333 or HPMMEPBK_00036 | -
SQtex: sulphoquinovose transport via diffusion | 6-sulfo-alpha-D-quinovose(1-) [extracellular space] <-> 6-sulfo-alpha-D-quinovose(1-) [periplasm] | several | - | HPMMEPBK_03172 | -
AI2tex: Ai2 transport, outer membrane | (2R,4S)-2-methyltetrahydrofuran-2,3,3,4-tetrol [extracellular space] <-> (2R,4S)-2-methyltetrahydrofuran-2,3,3,4-tetrol [periplasm] | several | - | HPMMEPBK_01333 or HPMMEPBK_00036 or HPMMEPBK_03980 or HPMMEPBK_00444 | -
CS1tex: cesium transport via diffusion | caesium(1+) [extracellular space] <-> caesium(1+) [periplasm] | several | - | HPMMEPBK_00036 or HPMMEPBK_01333 or HPMMEPBK_03980 or HPMMEPBK_00444 | -
MEPNtex: methylphosphonic acid transport via diffusion (extracellular to periplasm) | methylphosphonate(1-) [extracellular space] <-> methylphosphonate(1-) [periplasm] | several | - | HPMMEPBK_00036 or HPMMEPBK_03980 or HPMMEPBK_01333 or HPMMEPBK_00444 | -
4ABZGLUtex: p-aminobenzoyl glutamate transport via diffusion (extracellular to periplasm) | N-(4-aminobenzoyl)-L-glutamate [extracellular space] <-> N-(4-aminobenzoyl)-L-glutamate [periplasm] | several | - | HPMMEPBK_03980 or HPMMEPBK_00444 or HPMMEPBK_01333 or HPMMEPBK_00036 | -
DDCAtexi: Fatty acid (dodecanoate) transport via facilitated irreversible diffusion (extracellular to periplasm) | dodecanoate [extracellular space] -> dodecanoate [periplasm] | several | - | GAP | -
TTDCAtexi: Tetradecanoate transport via facilitated irreversible diffusion (extracellular to periplasm) | tetradecanoate [extracellular space] -> tetradecanoate [periplasm] | several | - | GAP | -
HDCAtexi: Hexadecanoate transport via facilitated irreversible diffusion (extracellular to periplasm) | hexadecanoate [extracellular space] -> hexadecanoate [periplasm] | several | - | GAP | -
OCDCAtexi: Octadecanoate transport via facilitated irreversible diffusion (extracellular to periplasm) | octadecanoate [extracellular space] -> octadecanoate [periplasm] | several | - | GAP | -
OCDCEAtexi: Octadecenoate (n-C18:1) transport via facilitated irreversible diffusion (extracellular to periplasm) | oleate [extracellular space] -> oleate [periplasm] | several | - | GAP | -
TTDCEAtexi: Tetradecenoate transport via facilitated irreversible diffusion (extracellular to periplasm) | myristoleate [extracellular space] -> myristoleate [periplasm] | several | - | GAP | -
HDCEAtexi: Hexadecenoate transport via facilitated irreversible diffusion (extracellular to periplasm) | palmitoleate [extracellular space] -> palmitoleate [periplasm] | several | - | GAP | -
CBL1tonex: Cob(1)alamin transport via ton system (extermal) | cob(I)alamin(1-) [extracellular space] + hydron [periplasm] -> cob(I)alamin(1-) [periplasm] + hydron [cytosol] | several | - | GAP | -
CBItonex: Cobinamide transport via ton system (extermal) | cobinamide [extracellular space] + hydron [periplasm] -> cobinamide [periplasm] + hydron [cytosol] | several | - | GAP | -
ADOCBLtonex: Adenosylcobalimin transport via ton system (extermal) | cobamamide [extracellular space] + hydron [periplasm] -> cobamamide [periplasm] + hydron [cytosol] | several | - | GAP | -
NOVBCNtpp: Novobiocin transport via TolC system | hydron [periplasm] + novobiocin [periplasm] -> hydron [cytosol] + novobiocin [extracellular space] | several | - | (HPMMEPBK_04177 and HPMMEPBK_02295 and HPMMEPBK_01622) or (HPMMEPBK_04177 and HPMMEPBK_02295 and HPMMEPBK_04176) | -
NOVBCNtex: Novobiocin transport via diffusion (extracellular to periplasm) | novobiocin [extracellular space] <-> novobiocin [periplasm] | several | - | none (spontaneous) | -
RFAMPtpp: Rifampin transport via TolC system | hydron [periplasm] + rifampicin [periplasm] -> hydron [cytosol] + rifampicin [extracellular space] | several | - | (HPMMEPBK_04177 and HPMMEPBK_02295 and HPMMEPBK_04176) or (HPMMEPBK_04177 and HPMMEPBK_02295 and HPMMEPBK_01622) | -
RFAMPtex: Rifampin transport via diffusion (extracellular to periplasm) | rifampicin [extracellular space] <-> rifampicin [periplasm] | several | - | none (spontaneous) | -